One subsystem of GCF_012271835.1 (pascalaldo/bigg_models_data), a genome-scale metabolic model of an organism or community that the file does not name: 116 reactions and 169 genes.
The model file names no subsystems; reactions are grouped by the subsystem or pathway that their identifiers have in BiGG, VMH, KEGG or MetaCyc, so a group may be only a fragment of its pathway.

reaction | equation | compartment | EC | gene rule | PMID
2  hydroxymethyl phenol transport inout via proton symport | 2 Hydroxymethyl phenol [extracellular space] + H+ [extracellular space] <=> 2 Hydroxymethyl phenol [cytosol] + H+ [cytosol] | several | - | - | -
2 Phosphoglycolate transport inout via proton symport | 2-Phosphoglycolate [extracellular space] + H+ [extracellular space] <=> 2-Phosphoglycolate [cytosol] + H+ [cytosol] | several | - | - | -
N-Acetyl-D-glucosamine transport via PEP:Pyr PTS | N-Acetyl-D-glucosamine [extracellular space] + Phosphoenolpyruvate [cytosol] => N-Acetyl-D-glucosamine 6-phosphate [cytosol] + Pyruvate [cytosol] | several | - | CLOINNGCF_012271835_15345 or (CLOINNGCF_012271835_05475 and CLOINNGCF_012271835_18735) or (CLOINNGCF_012271835_05475 and CLOINNGCF_012271835_18735 and CLOINNGCF_012271835_20410) | -
Galactose transport via PTS | D-Galactose [extracellular space] + Phosphoenolpyruvate [cytosol] <=> D-Galactose 6-phosphate [cytosol] + Pyruvate [cytosol] | several | - | CLOINNGCF_012271835_05475 and CLOINNGCF_012271835_18735 | -
Lactose transport via PEP:Pyr PTS | Lactose [extracellular space] + Phosphoenolpyruvate [cytosol] <=> Lactose-6-phosphate [cytosol] + Pyruvate [cytosol] | several | - | - | -
Agmatine/putrescine antiporter (periplasm) | Agmatine [periplasm] + Putrescine [cytosol] <=> Agmatine [cytosol] + Putrescine [periplasm] | several | - | - | -
Dipeptide transport via ABC system ala-gln | Ala-Gln [extracellular space] + ATP [cytosol] + H2O [cytosol] => ADP [cytosol] + Ala-Gln [cytosol] + H+ [cytosol] + Phosphate [cytosol] | several | - | - | -
Dipeptide transport via ABC system ala-gly | L-alanylglycine [extracellular space] + ATP [cytosol] + H2O [cytosol] => ADP [cytosol] + L-alanylglycine [cytosol] + H+ [cytosol] + Phosphate [cytosol] | several | - | - | -
Dipeptide transport via ABC system ala-his | Ala-His [extracellular space] + ATP [cytosol] + H2O [cytosol] => ADP [cytosol] + Ala-His [cytosol] + H+ [cytosol] + Phosphate [cytosol] | several | - | - | -
Dipeptide transport via ABC system ala-leu | Ala-Leu [extracellular space] + ATP [cytosol] + H2O [cytosol] => ADP [cytosol] + Ala-Leu [cytosol] + H+ [cytosol] + Phosphate [cytosol] | several | - | - | -
Dipeptide transport via ABC system ala-thr | Ala-L-Thr-L [extracellular space] + ATP [cytosol] + H2O [cytosol] => ADP [cytosol] + Ala-L-Thr-L [cytosol] + H+ [cytosol] + Phosphate [cytosol] | several | - | - | -
L-alanine transport via ABC system | L-Alanine [extracellular space] + ATP [cytosol] + H2O [cytosol] => ADP [cytosol] + L-Alanine [cytosol] + H+ [cytosol] + Phosphate [cytosol] | several | - | CLOINNGCF_012271835_13180 or CLOINNGCF_012271835_17565 or CLOINNGCF_012271835_17570 or (CLOINNGCF_012271835_03370 and CLOINNGCF_012271835_03375 and CLOINNGCF_012271835_03380 and CLOINNGCF_012271835_03385 and CLOINNGCF_012271835_03390) | -
Arbutin transport via PEPPyr PTS | Arbutin [extracellular space] + Phosphoenolpyruvate [cytosol] => Arbutin 6-phosphate [cytosol] + Pyruvate [cytosol] | several | - | CLOINNGCF_012271835_19395 or (CLOINNGCF_012271835_05475 and CLOINNGCF_012271835_18735) or (CLOINNGCF_012271835_03975 and CLOINNGCF_012271835_05475 and CLOINNGCF_012271835_18735) | -
L-arabinose transport via ABC system | L-Arabinose [extracellular space] + ATP [cytosol] + H2O [cytosol] => ADP [cytosol] + L-Arabinose [cytosol] + H+ [cytosol] + Phosphate [cytosol] | several | 3.6.3.17 | CLOINNGCF_012271835_14800 and CLOINNGCF_012271835_14805 | -
L-arabinose transport via proton symport | L-Arabinose [extracellular space] + H+ [extracellular space] => L-Arabinose [cytosol] + H+ [cytosol] | several | - | CLOINNGCF_012271835_15100 | -
L-ascorbate transport via PEP:Pyr PTS | L-Ascorbate [extracellular space] + Phosphoenolpyruvate [cytosol] => L-ascorbate-6-phosphate [cytosol] + Pyruvate [cytosol] | several | - | CLOINNGCF_012271835_01465 and CLOINNGCF_012271835_01470 and CLOINNGCF_012271835_05475 and CLOINNGCF_012271835_18735 | -
L-aspartate transport via ABC system | L-Aspartate [extracellular space] + ATP [cytosol] + H2O [cytosol] => ADP [cytosol] + L-Aspartate [cytosol] + H+ [cytosol] + Phosphate [cytosol] | several | 3.6.3.21 | CLOINNGCF_012271835_13180 or CLOINNGCF_012271835_17565 or CLOINNGCF_012271835_17570 or (CLOINNGCF_012271835_12380 and CLOINNGCF_012271835_13185) | -
Biotin ABC transporter | ATP [cytosol] + Biotin [extracellular space] + H2O [cytosol] => ADP [cytosol] + Biotin [cytosol] + H+ [cytosol] + Phosphate [cytosol] | several | - | CLOINNGCF_012271835_04000 and CLOINNGCF_012271835_04005 and CLOINNGCF_012271835_04010 | -
Calcium efflux  via ABC system | ATP [cytosol] + Calcium [cytosol] + H2O [cytosol] => ADP [cytosol] + Calcium [extracellular space] + H+ [cytosol] + Phosphate [cytosol] | several | 3.6.3.8 | CLOINNGCF_012271835_07905 | -
Cadmium transport out via ABC system | ATP [cytosol] + Cadmium [cytosol] + H2O [cytosol] => ADP [cytosol] + Cadmium [extracellular space] + H+ [cytosol] + Phosphate [cytosol] | several | 3.6.3.3, 3.6.3.46 | CLOINNGCF_012271835_06060 | -
Choline transport via ABC system | ATP [cytosol] + Choline [extracellular space] + H2O [cytosol] => ADP [cytosol] + Choline [cytosol] + H+ [cytosol] + Phosphate [cytosol] | several | - | CLOINNGCF_012271835_06710 or CLOINNGCF_012271835_09070 or CLOINNGCF_012271835_20725 or (CLOINNGCF_012271835_11870 and CLOINNGCF_012271835_11875 and CLOINNGCF_012271835_20725) | -
Choline sulfate transport in via ABC system | ATP [cytosol] + Choline sulfate [extracellular space] + H2O [cytosol] => ADP [cytosol] + Choline sulfate [cytosol] + H+ [cytosol] + Phosphate [cytosol] | several | - | CLOINNGCF_012271835_09070 or CLOINNGCF_012271835_20725 | -
L-cysteine transport via ABC system | ATP [cytosol] + L-Cysteine [extracellular space] + H2O [cytosol] => ADP [cytosol] + L-Cysteine [cytosol] + H+ [cytosol] + Phosphate [cytosol] | several | 3.6.3.21 | CLOINNGCF_012271835_09190 or CLOINNGCF_012271835_13180 or CLOINNGCF_012271835_17565 or CLOINNGCF_012271835_17570 | -
D-alanine transport via proton symport | D-Alanine [extracellular space] + H+ [extracellular space] => D-Alanine [cytosol] + H+ [cytosol] | several | - | CLOINNGCF_012271835_06040 or CLOINNGCF_012271835_17715 | -
Dipeptide transport via ABC system  ala asp | Ala L asp L [extracellular space] + ATP [cytosol] + H2O [cytosol] => ADP [cytosol] + Ala L asp L [cytosol] + H+ [cytosol] + Phosphate [cytosol] | several | - | CLOINNGCF_012271835_03400 and CLOINNGCF_012271835_03405 and CLOINNGCF_012271835_03410 and CLOINNGCF_012271835_03470 | -
Dipeptide transport via ABC system  gly glu | ATP [cytosol] + Gly glu L [extracellular space] + H2O [cytosol] => ADP [cytosol] + Gly glu L [cytosol] + H+ [cytosol] + Phosphate [cytosol] | several | - | CLOINNGCF_012271835_03400 and CLOINNGCF_012271835_03405 and CLOINNGCF_012271835_03410 and CLOINNGCF_012271835_03470 | -
Dipeptide transport via ABC system  met ala | ATP [cytosol] + H2O [cytosol] + Met L ala L C8H16N2O3S [extracellular space] => ADP [cytosol] + H+ [cytosol] + Met L ala L C8H16N2O3S [cytosol] + Phosphate [cytosol] | several | - | CLOINNGCF_012271835_03400 and CLOINNGCF_012271835_03405 and CLOINNGCF_012271835_03410 and CLOINNGCF_012271835_03470 | -
Dipeptide transport via ABC system  gly asp | ATP [cytosol] + Gly asp L [extracellular space] + H2O [cytosol] => ADP [cytosol] + Gly asp L [cytosol] + H+ [cytosol] + Phosphate [cytosol] | several | - | CLOINNGCF_012271835_03400 and CLOINNGCF_012271835_03405 and CLOINNGCF_012271835_03410 and CLOINNGCF_012271835_03470 | -
Dipeptide transport via ABC system  gly pro L | ATP [cytosol] + Gly pro L C7H12N2O3 [extracellular space] + H2O [cytosol] => ADP [cytosol] + Gly pro L C7H12N2O3 [cytosol] + H+ [cytosol] + Phosphate [cytosol] | several | - | CLOINNGCF_012271835_03400 and CLOINNGCF_012271835_03405 and CLOINNGCF_012271835_03410 and CLOINNGCF_012271835_03470 | -
Dipeptide transport via ABC system  cgly | ATP [cytosol] + Cys Gly [extracellular space] + H2O [cytosol] => ADP [cytosol] + Cys Gly [cytosol] + H+ [cytosol] + Phosphate [cytosol] | several | - | CLOINNGCF_012271835_03400 and CLOINNGCF_012271835_03405 and CLOINNGCF_012271835_03410 and CLOINNGCF_012271835_03470 | -
Dipeptide transport via ABC system  ala glu | Ala L glu L [extracellular space] + ATP [cytosol] + H2O [cytosol] => ADP [cytosol] + Ala L glu L [cytosol] + H+ [cytosol] + Phosphate [cytosol] | several | - | CLOINNGCF_012271835_03400 and CLOINNGCF_012271835_03405 and CLOINNGCF_012271835_03410 and CLOINNGCF_012271835_03470 | -
Dipeptide transport via ABC system  gly asn | ATP [cytosol] + Gly asn L [extracellular space] + H2O [cytosol] => ADP [cytosol] + Gly asn L [cytosol] + H+ [cytosol] + Phosphate [cytosol] | several | - | CLOINNGCF_012271835_03400 and CLOINNGCF_012271835_03405 and CLOINNGCF_012271835_03410 and CLOINNGCF_012271835_03470 | -
D-serine transport via proton symport | H+ [extracellular space] + D-Serine [extracellular space] => H+ [cytosol] + D-Serine [cytosol] | several | - | CLOINNGCF_012271835_06040 | -
Iron (II) transport via ABC system | ATP [cytosol] + Fe2+ [extracellular space] + H2O [cytosol] => ADP [cytosol] + Fe2+ [cytosol] + H+ [cytosol] + Phosphate [cytosol] | several | - | CLOINNGCF_012271835_00700 or CLOINNGCF_012271835_08705 or CLOINNGCF_012271835_10595 or CLOINNGCF_012271835_12435 or (CLOINNGCF_012271835_08700 and CLOINNGCF_012271835_08705) | -
Iron (III) transport via ABC system | ATP [cytosol] + Iron (Fe3+) [extracellular space] + H2O [cytosol] => ADP [cytosol] + Iron (Fe3+) [cytosol] + H+ [cytosol] + Phosphate [cytosol] | several | 3.6.3.30 | CLOINNGCF_012271835_02205 or CLOINNGCF_012271835_02210 or CLOINNGCF_012271835_02215 or CLOINNGCF_012271835_04045 or (CLOINNGCF_012271835_02205 and CLOINNGCF_012271835_02210) or (CLOINNGCF_012271835_02205 and CLOINNGCF_012271835_02215) or (CLOINNGCF_012271835_02210 and CLOINNGCF_012271835_02215) or (CLOINNGCF_012271835_02205 and CLOINNGCF_012271835_02210 and CLOINNGCF_012271835_02215) | -
Iron  III  dicitrate transport via ABC system | ATP [cytosol] + 2 Citrate [extracellular space] + Iron (Fe3+) [extracellular space] + H2O [cytosol] => ADP [cytosol] + 2 Citrate [cytosol] + Iron (Fe3+) [cytosol] + H+ [cytosol] + Phosphate [cytosol] | several | - | CLOINNGCF_012271835_02205 or CLOINNGCF_012271835_02215 or (CLOINNGCF_012271835_02205 and CLOINNGCF_012271835_02215) | -
D-fructose transport via PEP:Pyr PTS | D-Fructose [extracellular space] + Phosphoenolpyruvate [cytosol] => D-Fructose 1-phosphate [cytosol] + Pyruvate [cytosol] | several | - | CLOINNGCF_012271835_00275 or CLOINNGCF_012271835_02670 or (CLOINNGCF_012271835_01495 and CLOINNGCF_012271835_17495) or (CLOINNGCF_012271835_04740 and CLOINNGCF_012271835_04745) or (CLOINNGCF_012271835_20255 and CLOINNGCF_012271835_20260) or (CLOINNGCF_012271835_20430 and CLOINNGCF_012271835_20435) or (CLOINNGCF_012271835_00270 and CLOINNGCF_012271835_05475 and CLOINNGCF_012271835_18735) or (CLOINNGCF_012271835_02670 and CLOINNGCF_012271835_05475 and CLOINNGCF_012271835_18735) or (CLOINNGCF_012271835_05475 and CLOINNGCF_012271835_12415 and CLOINNGCF_012271835_18735) or (CLOINNGCF_012271835_05475 and CLOINNGCF_012271835_12420 and CLOINNGCF_012271835_18735) or (CLOINNGCF_012271835_05475 and CLOINNGCF_012271835_12425 and CLOINNGCF_012271835_18735) or (CLOINNGCF_012271835_05475 and CLOINNGCF_012271835_16125 and CLOINNGCF_012271835_18735) or (CLOINNGCF_012271835_08660 and CLOINNGCF_012271835_19190 and CLOINNGCF_012271835_19195) or (CLOINNGCF_012271835_03055 and CLOINNGCF_012271835_03060 and CLOINNGCF_012271835_19990 and CLOINNGCF_012271835_20000) or (CLOINNGCF_012271835_04210 and CLOINNGCF_012271835_18930 and CLOINNGCF_012271835_19890 and CLOINNGCF_012271835_20320) or (CLOINNGCF_012271835_12320 and CLOINNGCF_012271835_12325 and CLOINNGCF_012271835_12330 and CLOINNGCF_012271835_12340) or (CLOINNGCF_012271835_04320 and CLOINNGCF_012271835_04330 and CLOINNGCF_012271835_05475 and CLOINNGCF_012271835_18735 and CLOINNGCF_012271835_20005) | -
Galactitol transport via PEP:Pyr PTS | Galactitol [extracellular space] + Phosphoenolpyruvate [cytosol] => Galactitol 1-phosphate [cytosol] + Pyruvate [cytosol] | several | - | (CLOINNGCF_012271835_05475 and CLOINNGCF_012271835_18735) or (CLOINNGCF_012271835_01280 and CLOINNGCF_012271835_04920 and CLOINNGCF_012271835_15925) or (CLOINNGCF_012271835_01710 and CLOINNGCF_012271835_15930 and CLOINNGCF_012271835_20145) or (CLOINNGCF_012271835_04920 and CLOINNGCF_012271835_04930 and CLOINNGCF_012271835_15930) or (CLOINNGCF_012271835_04920 and CLOINNGCF_012271835_05475 and CLOINNGCF_012271835_15930 and CLOINNGCF_012271835_18735 and CLOINNGCF_012271835_20145) | -
D-glucosamine transport via PEP:Pyr PTS | D-Glucosamine [extracellular space] + Phosphoenolpyruvate [cytosol] => D-Glucosamine 6-phosphate [cytosol] + Pyruvate [cytosol] | several | - | CLOINNGCF_012271835_03975 or (CLOINNGCF_012271835_05475 and CLOINNGCF_012271835_18735) or (CLOINNGCF_012271835_05475 and CLOINNGCF_012271835_15345 and CLOINNGCF_012271835_18735) | -
D-glucose transport via ABC system | ATP [cytosol] + D-Glucose [extracellular space] + H2O [cytosol] => ADP [cytosol] + D-Glucose [cytosol] + H+ [cytosol] + Phosphate [cytosol] | several | 3.6.3.17 | CLOINNGCF_012271835_15220 or (CLOINNGCF_012271835_04830 and CLOINNGCF_012271835_14800 and CLOINNGCF_012271835_14805) | -
D-glucose transport via PEP:Pyr PTS | D-Glucose [extracellular space] + Phosphoenolpyruvate [cytosol] => D-Glucose 6-phosphate [cytosol] + Pyruvate [cytosol] | several | - | CLOINNGCF_012271835_03975 or CLOINNGCF_012271835_04265 or CLOINNGCF_012271835_09250 or CLOINNGCF_012271835_15355 or (CLOINNGCF_012271835_19395 and CLOINNGCF_012271835_20855) or (CLOINNGCF_012271835_05475 and CLOINNGCF_012271835_12415 and CLOINNGCF_012271835_18735) or (CLOINNGCF_012271835_05475 and CLOINNGCF_012271835_12420 and CLOINNGCF_012271835_18735) or (CLOINNGCF_012271835_05475 and CLOINNGCF_012271835_12425 and CLOINNGCF_012271835_18735) or (CLOINNGCF_012271835_05475 and CLOINNGCF_012271835_18735 and CLOINNGCF_012271835_20410) or (CLOINNGCF_012271835_05475 and CLOINNGCF_012271835_12405 and CLOINNGCF_012271835_18735 and CLOINNGCF_012271835_20410) | -
L-glutamine transport via ABC system | ATP [cytosol] + L-Glutamine [extracellular space] + H2O [cytosol] => ADP [cytosol] + L-Glutamine [cytosol] + H+ [cytosol] + Phosphate [cytosol] | several | 3.6.3.21 | CLOINNGCF_012271835_04455 or CLOINNGCF_012271835_09190 or CLOINNGCF_012271835_13180 or CLOINNGCF_012271835_16740 or CLOINNGCF_012271835_17565 or CLOINNGCF_012271835_17570 | -
L-glutamate transport via ABC system | ATP [cytosol] + L-Glutamate [extracellular space] + H2O [cytosol] => ADP [cytosol] + L-Glutamate [cytosol] + H+ [cytosol] + Phosphate [cytosol] | several | 3.6.3.21 | CLOINNGCF_012271835_13180 or CLOINNGCF_012271835_17565 or CLOINNGCF_012271835_17570 or (CLOINNGCF_012271835_12380 and CLOINNGCF_012271835_13185) | -
Na+/glutamate symport | L-Glutamate [extracellular space] + Sodium [extracellular space] => L-Glutamate [cytosol] + Sodium [cytosol] | several | - | CLOINNGCF_012271835_04020 | -
Glycine betaine transport via ABC system | ATP [cytosol] + Glycine betaine [extracellular space] + H2O [cytosol] => ADP [cytosol] + Glycine betaine [cytosol] + H+ [cytosol] + Phosphate [cytosol] | several | - | CLOINNGCF_012271835_06710 or CLOINNGCF_012271835_09070 or CLOINNGCF_012271835_20725 or (CLOINNGCF_012271835_11870 and CLOINNGCF_012271835_11875 and CLOINNGCF_012271835_20725) | -
Gly-Cys ABC transporters | ATP [cytosol] + Gly-Cys [extracellular space] + H2O [cytosol] => ADP [cytosol] + Gly-Cys [cytosol] + Phosphate [cytosol] | several | - | - | -
Dipeptide transport via ABC system gly-gln | ATP [cytosol] + Gly-Gln [extracellular space] + H2O [cytosol] => ADP [cytosol] + Gly-Gln [cytosol] + H+ [cytosol] + Phosphate [cytosol] | several | - | - | -
Tripeptide transport | ATP [cytosol] + Glycine-glycine-glutamine tripeptide [extracellular space] + H2O [cytosol] => ADP [cytosol] + Glycine-glycine-glutamine tripeptide [cytosol] + H+ [cytosol] + Phosphate [cytosol] | several | - | - | -
Gly-Leu ABC transporters | ATP [cytosol] + Gly-Leu [extracellular space] + H2O [cytosol] => ADP [cytosol] + Gly-Leu [cytosol] + Phosphate [cytosol] | several | - | - | -
Dipeptide transport via ABC system gly-met | ATP [cytosol] + Gly-Met [extracellular space] + H2O [cytosol] => ADP [cytosol] + Gly-Met [cytosol] + H+ [cytosol] + Phosphate [cytosol] | several | - | - | -
Gly-Phe ABC transporters | ATP [cytosol] + Gly-Phe [extracellular space] + H2O [cytosol] => ADP [cytosol] + Gly-Phe [cytosol] + Phosphate [cytosol] | several | - | - | -
Gly-Try ABC transporters | ATP [cytosol] + Gly-Tyr [extracellular space] + H2O [cytosol] => ADP [cytosol] + Gly-Tyr [cytosol] + Phosphate [cytosol] | several | - | - | -
Glutathione transport | ATP [cytosol] + Reduced glutathione [extracellular space] + H2O [cytosol] => ADP [cytosol] + Reduced glutathione [cytosol] + H+ [cytosol] + Phosphate [cytosol] | several | - | CLOINNGCF_012271835_05450 or CLOINNGCF_012271835_09190 or CLOINNGCF_012271835_12380 | -
H2s transport (diffusion) | Hydrogen sulfide [cytosol] <=> Hydrogen sulfide [extracellular space] | several | - | none (spontaneous) | -
L-histidine transport via ABC system | ATP [cytosol] + H2O [cytosol] + L-Histidine [extracellular space] => ADP [cytosol] + H+ [cytosol] + L-Histidine [cytosol] + Phosphate [cytosol] | several | 3.6.3.21 | CLOINNGCF_012271835_13180 or CLOINNGCF_012271835_17565 or CLOINNGCF_012271835_17570 | -
Hydroquinone transport inout via proton symport | H+ [extracellular space] + Hydroquinone [extracellular space] <=> H+ [cytosol] + Hydroquinone [cytosol] | several | - | - | -
L-isoleucine transport via ABC system | ATP [cytosol] + H2O [cytosol] + L-Isoleucine [extracellular space] => ADP [cytosol] + H+ [cytosol] + L-Isoleucine [cytosol] + Phosphate [cytosol] | several | - | CLOINNGCF_012271835_13180 or CLOINNGCF_012271835_17565 or CLOINNGCF_012271835_17570 or (CLOINNGCF_012271835_03370 and CLOINNGCF_012271835_03375 and CLOINNGCF_012271835_03380 and CLOINNGCF_012271835_03385 and CLOINNGCF_012271835_03390) | -
L isoleucine reversible transport via proton symport | H+ [extracellular space] + L-Isoleucine [extracellular space] => H+ [cytosol] + L-Isoleucine [cytosol] | several | - | CLOINNGCF_012271835_03695 or CLOINNGCF_012271835_15210 or (CLOINNGCF_012271835_15205 and CLOINNGCF_012271835_15210) | -
Inositol transport in via ABC transport | ATP [cytosol] + H2O [cytosol] + Myo-Inositol [extracellular space] => ADP [cytosol] + H+ [cytosol] + Myo-Inositol [cytosol] + Phosphate [cytosol] | several | - | CLOINNGCF_012271835_15220 | -
Potassium ABC transporter | ATP [cytosol] + H2O [cytosol] + Potassium [extracellular space] => ADP [cytosol] + H+ [cytosol] + Potassium [cytosol] + Phosphate [cytosol] | several | 3.6.3.10, 3.6.3.12 | CLOINNGCF_012271835_08305 or (CLOINNGCF_012271835_08295 and CLOINNGCF_012271835_08300) | -
Potassium transport via uniport (facilitated diffusion) | Potassium [extracellular space] <=> Potassium [cytosol] | several | - | CLOINNGCF_012271835_07335 or CLOINNGCF_012271835_08270 or (CLOINNGCF_012271835_08275 and CLOINNGCF_012271835_08280) | -
L-leucine transport via ABC system | ATP [cytosol] + H2O [cytosol] + L-Leucine [extracellular space] => ADP [cytosol] + H+ [cytosol] + L-Leucine [cytosol] + Phosphate [cytosol] | several | - | CLOINNGCF_012271835_13180 or CLOINNGCF_012271835_17565 or CLOINNGCF_012271835_17570 or (CLOINNGCF_012271835_03370 and CLOINNGCF_012271835_03375 and CLOINNGCF_012271835_03380 and CLOINNGCF_012271835_03385 and CLOINNGCF_012271835_03390) | -
L-leucine transport in via sodium symport | L-Leucine [periplasm] + Sodium [periplasm] <=> L-Leucine [cytosol] + Sodium [cytosol] | several | - | - | -
L leucine reversible transport via proton symport | H+ [extracellular space] + L-Leucine [extracellular space] => H+ [cytosol] + L-Leucine [cytosol] | several | - | CLOINNGCF_012271835_03695 or CLOINNGCF_012271835_15210 or (CLOINNGCF_012271835_15205 and CLOINNGCF_012271835_15210) | -
Tripeptide transport | ATP [cytosol] + H2O [cytosol] + Lysine-glutamine-glycine tripeptide [extracellular space] => ADP [cytosol] + H+ [cytosol] + Lysine-glutamine-glycine tripeptide [cytosol] + Phosphate [cytosol] | several | - | - | -
Maltose transport via ABC system | ATP [cytosol] + H2O [cytosol] + Maltose [extracellular space] => ADP [cytosol] + H+ [cytosol] + Maltose [cytosol] + Phosphate [cytosol] | several | 3.6.3.19 | CLOINNGCF_012271835_15080 or CLOINNGCF_012271835_15095 or CLOINNGCF_012271835_15220 or (CLOINNGCF_012271835_04830 and CLOINNGCF_012271835_14800 and CLOINNGCF_012271835_14805) | -
Maltose transport via PEP:Pyr PTS | Maltose [extracellular space] + Phosphoenolpyruvate [cytosol] => Maltose 6'-phosphate [cytosol] + Pyruvate [cytosol] | several | - | (CLOINNGCF_012271835_19395 and CLOINNGCF_012271835_20855) or (CLOINNGCF_012271835_01650 and CLOINNGCF_012271835_05475 and CLOINNGCF_012271835_18735) or (CLOINNGCF_012271835_05475 and CLOINNGCF_012271835_12405 and CLOINNGCF_012271835_18735 and CLOINNGCF_012271835_20410) | -
Malate HNa lactate antiporter | 2 H+ [extracellular space] + L-Lactate [cytosol] + L-Malate [extracellular space] + Sodium [cytosol] => 2 H+ [cytosol] + L-Lactate [extracellular space] + L-Malate [cytosol] + Sodium [extracellular space] | several | - | CLOINNGCF_012271835_04125 | -
D-mannose transport via PEP:Pyr PTS | D-Mannose [extracellular space] + Phosphoenolpyruvate [cytosol] => D-Mannose 6-phosphate [cytosol] + Pyruvate [cytosol] | several | - | (CLOINNGCF_012271835_01495 and CLOINNGCF_012271835_17495) or (CLOINNGCF_012271835_03515 and CLOINNGCF_012271835_20430) or (CLOINNGCF_012271835_04740 and CLOINNGCF_012271835_20430) or (CLOINNGCF_012271835_05475 and CLOINNGCF_012271835_12415 and CLOINNGCF_012271835_18735) or (CLOINNGCF_012271835_05475 and CLOINNGCF_012271835_12420 and CLOINNGCF_012271835_18735) or (CLOINNGCF_012271835_05475 and CLOINNGCF_012271835_12425 and CLOINNGCF_012271835_18735) or (CLOINNGCF_012271835_05475 and CLOINNGCF_012271835_18735 and CLOINNGCF_012271835_19655) or (CLOINNGCF_012271835_08660 and CLOINNGCF_012271835_19190 and CLOINNGCF_012271835_19195) or (CLOINNGCF_012271835_03055 and CLOINNGCF_012271835_03060 and CLOINNGCF_012271835_19990 and CLOINNGCF_012271835_20000) or (CLOINNGCF_012271835_04210 and CLOINNGCF_012271835_18930 and CLOINNGCF_012271835_19890 and CLOINNGCF_012271835_20320) or (CLOINNGCF_012271835_04745 and CLOINNGCF_012271835_05475 and CLOINNGCF_012271835_18735 and CLOINNGCF_012271835_20410) or (CLOINNGCF_012271835_12320 and CLOINNGCF_012271835_12325 and CLOINNGCF_012271835_12330 and CLOINNGCF_012271835_12340) | -
L-Methionine S-oxide transport via ABC system | ATP [cytosol] + H2O [cytosol] + L-Methionine Sulfoxide [extracellular space] => ADP [cytosol] + H+ [cytosol] + L-Methionine Sulfoxide [cytosol] + Phosphate [cytosol] | several | - | CLOINNGCF_012271835_08775 | -
L-Methionine R-oxide transport via ABC system | ATP [cytosol] + H2O [cytosol] + L-methionine-R-sulfoxide [extracellular space] => ADP [cytosol] + H+ [cytosol] + L-methionine-R-sulfoxide [cytosol] + Phosphate [cytosol] | several | - | CLOINNGCF_012271835_08775 | -
L methionine S oxide transport via ABC system | ATP [cytosol] + H2O [cytosol] + L Methionine S oxide [extracellular space] => ADP [cytosol] + H+ [cytosol] + L Methionine S oxide [cytosol] + Phosphate [cytosol] | several | - | CLOINNGCF_012271835_08765 or CLOINNGCF_012271835_13180 | -
L-methionine transport via ABC system | ATP [cytosol] + H2O [cytosol] + L-Methionine [extracellular space] => ADP [cytosol] + H+ [cytosol] + L-Methionine [cytosol] + Phosphate [cytosol] | several | - | CLOINNGCF_012271835_08765 or CLOINNGCF_012271835_13180 or CLOINNGCF_012271835_17565 or CLOINNGCF_012271835_17570 or CLOINNGCF_012271835_18790 or (CLOINNGCF_012271835_08765 and CLOINNGCF_012271835_08770) or (CLOINNGCF_012271835_08775 and CLOINNGCF_012271835_18790) | -
Magnesium transport in/out via permease (no H+) | Magnesium [cytosol] <=> Magnesium [extracellular space] | several | - | CLOINNGCF_012271835_02530 or CLOINNGCF_012271835_06025 or CLOINNGCF_012271835_08360 or CLOINNGCF_012271835_09305 or CLOINNGCF_012271835_12955 | -
Mannitol transport via PEP:Pyr PTS | D-Mannitol [extracellular space] + Phosphoenolpyruvate [cytosol] => D-Mannitol 1-phosphate [cytosol] + Pyruvate [cytosol] | several | - | CLOINNGCF_012271835_15455 or (CLOINNGCF_012271835_05475 and CLOINNGCF_012271835_18735) or (CLOINNGCF_012271835_05475 and CLOINNGCF_012271835_15450 and CLOINNGCF_012271835_18735) or (CLOINNGCF_012271835_05475 and CLOINNGCF_012271835_15455 and CLOINNGCF_012271835_18735) | -
Manganese transport via ABC system | ATP [cytosol] + H2O [cytosol] + Manganese [extracellular space] => ADP [cytosol] + H+ [cytosol] + Manganese [cytosol] + Phosphate [cytosol] | several | 3.6.3.35 | CLOINNGCF_012271835_02215 or CLOINNGCF_012271835_18605 | -
Methanesulfonate transport via ABC system | ATP [cytosol] + H2O [cytosol] + Methanesulfonate [extracellular space] => ADP [cytosol] + H+ [cytosol] + Methanesulfonate [cytosol] + Phosphate [cytosol] | several | - | CLOINNGCF_012271835_12230 | -
Sodium proton antiporter (H:NA is 2) | 2 H+ [extracellular space] + Sodium [cytosol] => 2 H+ [cytosol] + Sodium [extracellular space] | several | - | CLOINNGCF_012271835_13755 | -
Phosphate transport via ABC system | ATP [cytosol] + H2O [cytosol] + Phosphate [extracellular space] => ADP [cytosol] + H+ [cytosol] + 2 Phosphate [cytosol] | several | 3.6.3.27 | CLOINNGCF_012271835_05300 or CLOINNGCF_012271835_11210 or CLOINNGCF_012271835_11215 or CLOINNGCF_012271835_11220 or CLOINNGCF_012271835_20105 or (CLOINNGCF_012271835_11210 and CLOINNGCF_012271835_11225) | -
Tripeptide Opp3 transport | ATP [cytosol] + H2O [cytosol] + Proline-histidine-glutamine tripeptide [extracellular space] => ADP [cytosol] + H+ [cytosol] + Phosphate [cytosol] + Proline-histidine-glutamine tripeptide [cytosol] | several | - | CLOINNGCF_012271835_03410 | -
L-proline transport via ABC system | ATP [cytosol] + H2O [cytosol] + L-Proline [extracellular space] => ADP [cytosol] + H+ [cytosol] + Phosphate [cytosol] + L-Proline [cytosol] | several | - | CLOINNGCF_012271835_13180 or CLOINNGCF_012271835_17565 or CLOINNGCF_012271835_17570 or CLOINNGCF_012271835_20725 or (CLOINNGCF_012271835_19440 and CLOINNGCF_012271835_20720) | -
Raffinose transport in via proton symport | H+ [extracellular space] + Raffinose [extracellular space] => H+ [cytosol] + Raffinose [cytosol] | several | - | - | -
Riboflavin transport in via proton symport | H+ [extracellular space] + Riboflavin C17H20N4O6 [extracellular space] => H+ [cytosol] + Riboflavin C17H20N4O6 [cytosol] | several | - | CLOINNGCF_012271835_13350 or (CLOINNGCF_012271835_04000 and CLOINNGCF_012271835_04005 and CLOINNGCF_012271835_04010) | -
Salicin transport via PEP:Pyr PTS | Phosphoenolpyruvate [cytosol] + Salicin [extracellular space] => Pyruvate [cytosol] + Salicin 6-phosphate [cytosol] | several | - | CLOINNGCF_012271835_19395 or (CLOINNGCF_012271835_05475 and CLOINNGCF_012271835_18735) or (CLOINNGCF_012271835_03975 and CLOINNGCF_012271835_05475 and CLOINNGCF_012271835_18735) | -
Tripeptide transport | ATP [cytosol] + H2O [cytosol] + Serine-glutamine-glycine tripeptide [extracellular space] => ADP [cytosol] + H+ [cytosol] + Phosphate [cytosol] + Serine-glutamine-glycine tripeptide [cytosol] | several | - | CLOINNGCF_012271835_03410 | -
Siderophore Mediated Iron Acquisition: Staphyloferrin B transport via ABC | ATP [cytosol] + H2O [cytosol] + Iron bound extracellular staphyloferrin A [extracellular space] => ADP [cytosol] + Fe2+ [cytosol] + H+ [cytosol] + Phosphate [cytosol] + Staphyloferrin A [cytosol] | several | - | CLOINNGCF_012271835_10595 | -
Siderophore Mediated Iron Acquisition: Staphyloferrin A export | ATP [cytosol] + H2O [cytosol] + Staphyloferrin A [cytosol] => ADP [cytosol] + H+ [cytosol] + Phosphate [cytosol] + Staphyloferrin A [extracellular space] | several | - | CLOINNGCF_012271835_10595 | -
STFRNAt | Staphyloferrin A [cytosol] => Staphyloferrin A [extracellular space] | several | - | CLOINNGCF_012271835_13315 | -
Sulfate transport in via proton symport | H+ [extracellular space] + Sulfate [extracellular space] => H+ [cytosol] + Sulfate [cytosol] | several | - | CLOINNGCF_012271835_08250 | -
Spermidine transport via ABC system | ATP [cytosol] + H2O [cytosol] + Spermidine [extracellular space] => ADP [cytosol] + H+ [cytosol] + Phosphate [cytosol] + Spermidine [cytosol] | several | 3.6.3.31 | CLOINNGCF_012271835_07395 or CLOINNGCF_012271835_13280 or CLOINNGCF_012271835_13290 or (CLOINNGCF_012271835_02995 and CLOINNGCF_012271835_13280) or (CLOINNGCF_012271835_04045 and CLOINNGCF_012271835_13280) | -
Sucrose transport via PEP:Pyr PTS | Phosphoenolpyruvate [cytosol] + Sucrose [extracellular space] => Pyruvate [cytosol] + Sucrose 6-phosphate [cytosol] | several | - | (CLOINNGCF_012271835_05475 and CLOINNGCF_012271835_18735) or (CLOINNGCF_012271835_05475 and CLOINNGCF_012271835_15345 and CLOINNGCF_012271835_18735) | -
Sulfoacetate transport via ABC system | ATP [cytosol] + H2O [cytosol] + Sulfoacetate [extracellular space] => ADP [cytosol] + H+ [cytosol] + Phosphate [cytosol] + Sulfoacetate [cytosol] | several | - | CLOINNGCF_012271835_12230 | -
Sulfate transport via ABC system | ATP [cytosol] + H2O [cytosol] + Sulfate [extracellular space] => ADP [cytosol] + H+ [cytosol] + Phosphate [cytosol] + Sulfate [cytosol] | several | 3.6.3.25 | CLOINNGCF_012271835_02995 or CLOINNGCF_012271835_04045 or CLOINNGCF_012271835_07395 | -
Sulfur diffusion | Sulfur [extracellular space] <=> Sulfur [cytosol] | several | - | none (spontaneous) | -
Trehalose transport via PEP:Pyr PTS | Phosphoenolpyruvate [cytosol] + Trehalose [extracellular space] => Pyruvate [cytosol] + Alpha,alpha'-Trehalose 6-phosphate [cytosol] | several | 2.7.1.69 | (CLOINNGCF_012271835_05475 and CLOINNGCF_012271835_18735) or (CLOINNGCF_012271835_04260 and CLOINNGCF_012271835_05475 and CLOINNGCF_012271835_18735) | -
Uracil transport in via proton symport | H+ [extracellular space] + Uracil [extracellular space] => H+ [cytosol] + Uracil [cytosol] | several | - | CLOINNGCF_012271835_07910 | -
L-valine transport via ABC system | ATP [cytosol] + H2O [cytosol] + L-Valine [extracellular space] => ADP [cytosol] + H+ [cytosol] + Phosphate [cytosol] + L-Valine [cytosol] | several | - | CLOINNGCF_012271835_13180 or CLOINNGCF_012271835_17565 or CLOINNGCF_012271835_17570 or (CLOINNGCF_012271835_03370 and CLOINNGCF_012271835_03375 and CLOINNGCF_012271835_03380 and CLOINNGCF_012271835_03385 and CLOINNGCF_012271835_03390) | -
L valine reversible transport via proton symport | H+ [extracellular space] + L-Valine [extracellular space] => H+ [cytosol] + L-Valine [cytosol] | several | - | CLOINNGCF_012271835_03695 or CLOINNGCF_012271835_15210 or (CLOINNGCF_012271835_15205 and CLOINNGCF_012271835_15210) | -
Xanthine transport in via proton symport | H+ [extracellular space] + Xanthine [extracellular space] => H+ [cytosol] + Xanthine [cytosol] | several | - | CLOINNGCF_012271835_02195 | -
D-xylose transport via ABC system | ATP [cytosol] + H2O [cytosol] + D-Xylose [extracellular space] => ADP [cytosol] + H+ [cytosol] + Phosphate [cytosol] + D-Xylose [cytosol] | several | - | (CLOINNGCF_012271835_10200 and CLOINNGCF_012271835_10210) or (CLOINNGCF_012271835_05455 and CLOINNGCF_012271835_05460 and CLOINNGCF_012271835_05465) | -
D-xylose transport in via proton symport | H+ [extracellular space] + D-Xylose [extracellular space] => H+ [cytosol] + D-Xylose [cytosol] | several | - | CLOINNGCF_012271835_15100 | -
Zinc transport via ABC system | ATP [cytosol] + H2O [cytosol] + Zinc [extracellular space] => ADP [cytosol] + H+ [cytosol] + Phosphate [cytosol] + Zinc [cytosol] | several | 3.6.3.5 | CLOINNGCF_012271835_05415 or CLOINNGCF_012271835_05535 or CLOINNGCF_012271835_06060 or CLOINNGCF_012271835_08885 or CLOINNGCF_012271835_15490 or (CLOINNGCF_012271835_00590 and CLOINNGCF_012271835_08885) or (CLOINNGCF_012271835_05445 and CLOINNGCF_012271835_15490) | -
Facilitated diffusion | Folate [extracellular space] => Folate [cytosol] | several | - | CLOINNGCF_012271835_04000 and CLOINNGCF_012271835_04005 and CLOINNGCF_012271835_04010 | -
Acetoin transport via ABC system | R Acetoin [extracellular space] + ATP [cytosol] + H2O [cytosol] => R Acetoin [cytosol] + ADP [cytosol] + H+ [cytosol] + Phosphate [cytosol] | several | - | CLOINNGCF_012271835_09460 or (CLOINNGCF_012271835_01685 and CLOINNGCF_012271835_02950 and CLOINNGCF_012271835_13450) | -
Acetoin efflux  via ABC system | R Acetoin [cytosol] + ATP [cytosol] + H2O [cytosol] => R Acetoin [extracellular space] + ADP [cytosol] + H+ [cytosol] + Phosphate [cytosol] | several | - | CLOINNGCF_012271835_01685 and CLOINNGCF_012271835_02950 and CLOINNGCF_012271835_13450 | -
Cobalt (Co+2) transport via diffusion (extracellular to cytoplasm) | Co2+ [cytosol] <=> Co2+ [extracellular space] | several | - | CLOINNGCF_012271835_06025 or CLOINNGCF_012271835_08360 or CLOINNGCF_012271835_12955 | -
Cobalt transport via ABC system | ATP [cytosol] + Co2+ [extracellular space] + H2O [cytosol] => ADP [cytosol] + Co2+ [cytosol] + H+ [cytosol] + Phosphate [cytosol] | several | - | CLOINNGCF_012271835_14650 or (CLOINNGCF_012271835_05445 and CLOINNGCF_012271835_15490) or (CLOINNGCF_012271835_04000 and CLOINNGCF_012271835_04005 and CLOINNGCF_012271835_04010) | -
Copper transport via ABC system | ATP [cytosol] + Copper [extracellular space] + H2O [cytosol] => ADP [cytosol] + Copper [cytosol] + H+ [cytosol] + Phosphate [cytosol] | several | 3.6.3.4 | CLOINNGCF_012271835_12460 or CLOINNGCF_012271835_14945 | -
Copper export via ATPase | ATP [cytosol] + Copper [cytosol] + H2O [cytosol] => ADP [cytosol] + Copper [extracellular space] + H+ [cytosol] + Phosphate [cytosol] | several | 3.6.3.4 | CLOINNGCF_012271835_07465 or CLOINNGCF_012271835_12460 | -
D-methionine transport via ABC system | ATP [cytosol] + H2O [cytosol] + D-Methionine [extracellular space] => ADP [cytosol] + H+ [cytosol] + D-Methionine [cytosol] + Phosphate [cytosol] | several | - | CLOINNGCF_012271835_08765 or CLOINNGCF_012271835_13180 or CLOINNGCF_012271835_18790 or (CLOINNGCF_012271835_08765 and CLOINNGCF_012271835_08770) or (CLOINNGCF_012271835_08775 and CLOINNGCF_012271835_18790) or (CLOINNGCF_012271835_08775 and CLOINNGCF_012271835_18805) | -
Methionine antiporter | H+ [extracellular space] + D-Methionine [cytosol] => H+ [cytosol] + D-Methionine [extracellular space] | several | - | CLOINNGCF_012271835_18850 | -
Nickel transport via ABC system | ATP [cytosol] + H2O [cytosol] + Nickel [extracellular space] => ADP [cytosol] + H+ [cytosol] + Nickel [cytosol] + Phosphate [cytosol] | several | 3.6.3.24 | CLOINNGCF_012271835_05535 or CLOINNGCF_012271835_15490 or CLOINNGCF_012271835_18805 or (CLOINNGCF_012271835_05445 and CLOINNGCF_012271835_15490) | -
Nickel transport in/out via permease(noH+) | Nickel [cytosol] <=> Nickel [extracellular space] | several | - | CLOINNGCF_012271835_08360 | -
D-ribose transport via ABC system | ATP [cytosol] + H2O [cytosol] + D-Ribose [extracellular space] => ADP [cytosol] + H+ [cytosol] + Phosphate [cytosol] + D-Ribose [cytosol] | several | 3.6.3.17 | CLOINNGCF_012271835_00590 or CLOINNGCF_012271835_10200 or CLOINNGCF_012271835_10205 or CLOINNGCF_012271835_15220 or (CLOINNGCF_012271835_04815 and CLOINNGCF_012271835_10200) or (CLOINNGCF_012271835_04815 and CLOINNGCF_012271835_10200 and CLOINNGCF_012271835_10210) or (CLOINNGCF_012271835_04830 and CLOINNGCF_012271835_14800 and CLOINNGCF_012271835_14805) | -
D ribose transport out via ABC system | ATP [cytosol] + H2O [cytosol] + D-Ribose [cytosol] => ADP [cytosol] + H+ [cytosol] + Phosphate [cytosol] + D-Ribose [extracellular space] | several | - | CLOINNGCF_012271835_04815 and CLOINNGCF_012271835_10200 | -
Boundary reactions, extracellular space, both ways: 4-Hydroxy-benzyl alcohol.

Genes: CLOINNGCF_012271835_15345, CLOINNGCF_012271835_05475, CLOINNGCF_012271835_18735, CLOINNGCF_012271835_20410, CLOINNGCF_012271835_09460, CLOINNGCF_012271835_01685, CLOINNGCF_012271835_02950, CLOINNGCF_012271835_13450, CLOINNGCF_012271835_13180, CLOINNGCF_012271835_17565, CLOINNGCF_012271835_17570, CLOINNGCF_012271835_03370, CLOINNGCF_012271835_03375, CLOINNGCF_012271835_03380, CLOINNGCF_012271835_03385, CLOINNGCF_012271835_03390, CLOINNGCF_012271835_19395, CLOINNGCF_012271835_03975, CLOINNGCF_012271835_14800, CLOINNGCF_012271835_14805, CLOINNGCF_012271835_15100, CLOINNGCF_012271835_01465, CLOINNGCF_012271835_01470, CLOINNGCF_012271835_12380, CLOINNGCF_012271835_13185, CLOINNGCF_012271835_04000, CLOINNGCF_012271835_04005, CLOINNGCF_012271835_04010, CLOINNGCF_012271835_07905, CLOINNGCF_012271835_06060, CLOINNGCF_012271835_06710, CLOINNGCF_012271835_09070, CLOINNGCF_012271835_20725, CLOINNGCF_012271835_11870, CLOINNGCF_012271835_11875, CLOINNGCF_012271835_06025, CLOINNGCF_012271835_08360, CLOINNGCF_012271835_12955, CLOINNGCF_012271835_14650, CLOINNGCF_012271835_05445, CLOINNGCF_012271835_15490, CLOINNGCF_012271835_09190, CLOINNGCF_012271835_12460, CLOINNGCF_012271835_14945, CLOINNGCF_012271835_07465, CLOINNGCF_012271835_06040, CLOINNGCF_012271835_17715, CLOINNGCF_012271835_03400, CLOINNGCF_012271835_03405, CLOINNGCF_012271835_03410, CLOINNGCF_012271835_03470, CLOINNGCF_012271835_00700, CLOINNGCF_012271835_08705, CLOINNGCF_012271835_10595, CLOINNGCF_012271835_12435, CLOINNGCF_012271835_08700, CLOINNGCF_012271835_02205, CLOINNGCF_012271835_02210, CLOINNGCF_012271835_02215, CLOINNGCF_012271835_04045, CLOINNGCF_012271835_00275, CLOINNGCF_012271835_02670, CLOINNGCF_012271835_01495, CLOINNGCF_012271835_17495, CLOINNGCF_012271835_04740, CLOINNGCF_012271835_04745, CLOINNGCF_012271835_20255, CLOINNGCF_012271835_20260, CLOINNGCF_012271835_20430, CLOINNGCF_012271835_20435, CLOINNGCF_012271835_00270, CLOINNGCF_012271835_12415, CLOINNGCF_012271835_12420, CLOINNGCF_012271835_12425, CLOINNGCF_012271835_16125, CLOINNGCF_012271835_08660, CLOINNGCF_012271835_19190, CLOINNGCF_012271835_19195, CLOINNGCF_012271835_03055, CLOINNGCF_012271835_03060, CLOINNGCF_012271835_19990, CLOINNGCF_012271835_20000, CLOINNGCF_012271835_04210, CLOINNGCF_012271835_18930, CLOINNGCF_012271835_19890, CLOINNGCF_012271835_20320, CLOINNGCF_012271835_12320, CLOINNGCF_012271835_12325, CLOINNGCF_012271835_12330, CLOINNGCF_012271835_12340, CLOINNGCF_012271835_04320, CLOINNGCF_012271835_04330, CLOINNGCF_012271835_20005, CLOINNGCF_012271835_01280, CLOINNGCF_012271835_04920, CLOINNGCF_012271835_15925, CLOINNGCF_012271835_01710, CLOINNGCF_012271835_15930, CLOINNGCF_012271835_20145, CLOINNGCF_012271835_04930, CLOINNGCF_012271835_15220, CLOINNGCF_012271835_04830, CLOINNGCF_012271835_04265, CLOINNGCF_012271835_09250, CLOINNGCF_012271835_15355, CLOINNGCF_012271835_20855, CLOINNGCF_012271835_12405, CLOINNGCF_012271835_04455, CLOINNGCF_012271835_16740, CLOINNGCF_012271835_04020, CLOINNGCF_012271835_05450, CLOINNGCF_012271835_03695, CLOINNGCF_012271835_15210, CLOINNGCF_012271835_15205, CLOINNGCF_012271835_08305, CLOINNGCF_012271835_08295, CLOINNGCF_012271835_08300, CLOINNGCF_012271835_07335, CLOINNGCF_012271835_08270, CLOINNGCF_012271835_08275, CLOINNGCF_012271835_08280, CLOINNGCF_012271835_15080, CLOINNGCF_012271835_15095, CLOINNGCF_012271835_01650, CLOINNGCF_012271835_04125, CLOINNGCF_012271835_03515, CLOINNGCF_012271835_19655, CLOINNGCF_012271835_08765, CLOINNGCF_012271835_18790, CLOINNGCF_012271835_08770, CLOINNGCF_012271835_08775, CLOINNGCF_012271835_18805, CLOINNGCF_012271835_18850, CLOINNGCF_012271835_02530, CLOINNGCF_012271835_09305, CLOINNGCF_012271835_15455, CLOINNGCF_012271835_15450, CLOINNGCF_012271835_18605, CLOINNGCF_012271835_12230, CLOINNGCF_012271835_13755, CLOINNGCF_012271835_05535, CLOINNGCF_012271835_05300, CLOINNGCF_012271835_11210, CLOINNGCF_012271835_11215, CLOINNGCF_012271835_11220, CLOINNGCF_012271835_20105, CLOINNGCF_012271835_11225, CLOINNGCF_012271835_19440, CLOINNGCF_012271835_20720, CLOINNGCF_012271835_13350, CLOINNGCF_012271835_00590, CLOINNGCF_012271835_10200, CLOINNGCF_012271835_10205, CLOINNGCF_012271835_04815, CLOINNGCF_012271835_10210, CLOINNGCF_012271835_08250, CLOINNGCF_012271835_07395, CLOINNGCF_012271835_13280, CLOINNGCF_012271835_13290, CLOINNGCF_012271835_02995, CLOINNGCF_012271835_13315, CLOINNGCF_012271835_04260, CLOINNGCF_012271835_07910, CLOINNGCF_012271835_02195, CLOINNGCF_012271835_05455, CLOINNGCF_012271835_05460, CLOINNGCF_012271835_05465, CLOINNGCF_012271835_05415, CLOINNGCF_012271835_08885

Subsystem: Transport